combined_model (LewisLabUCSD/celegans_reconciliation): Purine metabolism
Organism: an organism or community that the file does not name
69 reactions and 86 genes.

1. ATP:AMP phosphotransferase
   ATP + AMP <=> 2 ADP  (cytosol)
   Genes: E02H1.6 or (F38B2.4 or let-754)

2. 5-phosphoribosylamine:diphosphate phospho-alpha-D-ribosyltransferase (glutamate-amidating)
   H2O + 5-Phospho-alpha-D-ribose 1-diphosphate + L-Glutamine => Diphosphate + L-Glutamate + 5-Phospho-beta-D-ribosylamine  (cytosol)
   Genes: T04A8.5

3. 5-Phospho-D-ribosylamine:glycine ligase (ADP-forming)
   ATP + 5-Phospho-beta-D-ribosylamine + Glycine <=> ADP + H+ + Phosphate + N1-(5-Phospho-D-ribosyl)glycinamide  (cytosol)
   Genes: F38B6.4

4. 10-Formyltetrahydrofolate:5-phosphoribosylglycinamide formyltransferase
   N1-(5-Phospho-D-ribosyl)glycinamide + 10-Formyltetrahydrofolate <=> H+ + 5,6,7,8-Tetrahydrofolate + N2-Formyl-N1-(5-phospho-D-ribosyl)glycinamide  (cytosol)
   Genes: F38B6.4

5. 5-Phosphoribosylformylglycinamide:L-glutamine amido-ligase (ADP-forming)
   ATP + H2O + L-Glutamine + N2-Formyl-N1-(5-phospho-D-ribosyl)glycinamide => ADP + H+ + Phosphate + L-Glutamate + 2-(Formamido)-N1-(5-phospho-D-ribosyl)acetamidine  (cytosol)
   Genes: F10F2.2

6. 2-(Formamido)-N1-(5-phosphoribosyl)acetamidine cyclo-ligase (ADP-forming)
   ATP + 2-(Formamido)-N1-(5-phospho-D-ribosyl)acetamidine => ADP + 2 H+ + Phosphate + 5-amino-1-(5-phospho-D-ribosyl)imidazole  (cytosol)
   Genes: F38B6.4

7. 1-(5-phospho-D-ribosyl)-5-amino-4-imidazolecarboxylate carboxy-lyase
   CO2 + 5-amino-1-(5-phospho-D-ribosyl)imidazole <=> H+ + 5-amino-1-(5-phospho-D-ribosyl)imidazole-4-carboxylate  (cytosol)
   Genes: B0286.3

8. 1-(5-Phosphoribosyl)-5-amino-4-carboxyimidazole:L-aspartate ligase (ADP-forming)
   ATP + L-Aspartate + 5-amino-1-(5-phospho-D-ribosyl)imidazole-4-carboxylate <=> ADP + H+ + Phosphate + (S)-2-[5-Amino-1-(5-phospho-D-ribosyl)imidazole-4-carboxamido]succinate  (cytosol)
   Genes: B0286.3

9. 1-(5-Phosphoribosyl)-5-amino-4-(N-succinocarboxamide)-imidazole AMP-lyase
   (S)-2-[5-Amino-1-(5-phospho-D-ribosyl)imidazole-4-carboxamido]succinate <=> Fumarate + 5-Amino-1-(5-Phospho-D-ribosyl)imidazole-4-carboxamide  (cytosol)
   Genes: R06C7.5

10. 10-Formyltetrahydrofolate:5-phosphoribosyl-5-amino-4-imidazolecarboxamide formyltransferase
   10-Formyltetrahydrofolate + 5-Amino-1-(5-Phospho-D-ribosyl)imidazole-4-carboxamide <=> 5,6,7,8-Tetrahydrofolate + 5-Formamido-1-(5-phospho-D-ribosyl)imidazole-4-carboxamide  (cytosol)
   Genes: C55F2.1

11. IMP 1,2-hydrolase (decyclizing)
   H2O + IMP <=> 5-Formamido-1-(5-phospho-D-ribosyl)imidazole-4-carboxamide  (cytosol)
   Genes: C55F2.1 or C55F2.1

12. N6-(1,2-dicarboxyethyl)AMP AMP-lyase (fumarate-forming)
   N6-(1,2-Dicarboxyethyl)-AMP <=> AMP + Fumarate  (cytosol)
   Genes: R06C7.5

13. ADP-ribose ribophosphohydrolase
   H2O + ADPribose => 2 H+ + AMP + alpha-D-Ribose 5-phosphate  (cytosol)
   Genes: ndx-2 or ndx-6

14. Adenosine 5-monophosphate phosphohydrolase
   AMP + H2O => Phosphate + Adenosine  (cytosol)
   Genes: F25B5.3 or Y10G11A.1 or Y71H10B.1

15. ATP:adenosine 5-phosphotransferase
   ATP + Adenosine => ADP + H+ + AMP  (cytosol)
   Genes: R07H5.8

16. Adenosine:phosphate alpha-D-ribosyltransferase
   Phosphate + Adenosine <=> alpha-D-Ribose 1-phosphate + Adenine  (cytosol)
   Genes: K02D7.1

17. AMP:diphosphate phospho-D-ribosyltransferase
   5-Phospho-alpha-D-ribose 1-diphosphate + Adenine => AMP + Diphosphate  (cytosol)
   Genes: T19B4.3 or Y105E8B.5

18. Deoxyadenosine:orthophosphate ribosyltransferase
   Phosphate + Deoxyadenosine <=> Adenine + 2-Deoxy-D-ribose 1-phosphate  (cytosol)
   Genes: K02D7.1

19. Deoxyinosine:orthophosphate ribosyltransferase
   Phosphate + Deoxyinosine <=> Hypoxanthine + 2-Deoxy-D-ribose 1-phosphate  (cytosol)
   Genes: K02D7.1

20. Deoxyguanosine:orthophosphate ribosyltransferase
   Phosphate + Deoxyguanosine <=> 2-Deoxy-D-ribose 1-phosphate + Guanine  (cytosol)
   Genes: K02D7.1

21. guanosine:phosphate alpha-D-ribosyltransferase
   Phosphate + Guanosine <=> alpha-D-Ribose 1-phosphate + Guanine  (cytosol)
   Genes: K02D7.1

22. GMP:diphosphate 5-phospho-alpha-D-ribosyltransferase
   5-Phospho-alpha-D-ribose 1-diphosphate + Guanine => Diphosphate + GMP  (cytosol)
   Genes: T19B4.3 or Y105E8B.5

23. inosine-5-phosphate:NADP+ oxidoreductase (aminating)
   2 H+ + NADPH + GMP => NADP+ + Ammonium + IMP  (cytosol)
   Genes: F32D1.5

24. IMP:L-aspartate ligase (GDP-forming)
   GTP + L-Aspartate + IMP => 2 H+ + Phosphate + GDP + N6-(1,2-Dicarboxyethyl)-AMP  (cytosol)
   Genes: C37H5.6

25. Inosine 5-monophosphate phosphohydrolase
   H2O + IMP => Phosphate + Inosine  (cytosol)
   Genes: F25B5.3 or Y10G11A.1 or Y71H10B.1

26. inosine:phosphate alpha-D-ribosyltransferase
   Phosphate + Inosine <=> alpha-D-Ribose 1-phosphate + Hypoxanthine  (cytosol)
   Genes: K02D7.1

27. IMP:diphosphate phospho-D-ribosyltransferase
   5-Phospho-alpha-D-ribose 1-diphosphate + Hypoxanthine => Diphosphate + IMP  (cytosol)
   Genes: Y105E8B.5

28. IDP phosphohydrolase
   H2O + IDP <=> H+ + Phosphate + IMP  (cytosol)
   Genes: (ZK563.7 or apy-1) or mig-23 or uda-1

29. IMP:NAD+ oxidoreductase
   H2O + NAD+ + IMP => H+ + NADH + Xanthosine 5-phosphate  (cytosol)
   Genes: T22D1.3

30. Xanthosine-5-phosphate:ammonia ligase (AMP-forming)
   ATP + Ammonium + Xanthosine 5-phosphate => 2 H+ + AMP + Diphosphate + GMP  (cytosol)
   Genes: gmps-1

31. Guanosine 5-monophosphate phosphohydrolase
   H2O + GMP => Phosphate + Guanosine  (cytosol)
   Genes: F25B5.3 or Y10G11A.1 or Y71H10B.1

32. ATP:GMP phosphotransferase
   ATP + GMP <=> ADP + GDP  (cytosol)
   Genes: guk-1

33. Xanthosine-5-phosphate:L-glutamine amido-ligase (AMP-forming)
   ATP + H2O + L-Glutamine + Xanthosine 5-phosphate => 2 H+ + AMP + Diphosphate + L-Glutamate + GMP  (cytosol)
   Genes: gmps-1

34. Xanthosine 5-phosphate phosphohydrolase
   H2O + Xanthosine 5-phosphate => Phosphate + Xanthosine  (cytosol)
   Genes: F25B5.3 or Y10G11A.1 or Y71H10B.1

35. Xanthosine:orthophosphate ribosyltransferase
   Phosphate + Xanthosine <=> alpha-D-Ribose 1-phosphate + Xanthine  (cytosol)
   Genes: K02D7.1

36. XMP:pyrophosphate phosphoribosyltransferase
   5-Phospho-alpha-D-ribose 1-diphosphate + Xanthine => Diphosphate + Xanthosine 5-phosphate  (cytosol)
   Genes: Y105E8B.5

37. xanthine:NAD+ oxidoreductase
   H2O + NAD+ + Xanthine <=> H+ + NADH + Urate  (cytosol)
   Genes: F55B11.1

38. Xanthine:oxygen oxidoreductase
   H2O + O2 + Xanthine => Hydrogen peroxide + Urate  (cytosol)
   Genes: F55B11.1

39. hypoxanthine:NAD+ oxidoreductase
   H2O + NAD+ + Hypoxanthine => H+ + NADH + Xanthine  (cytosol)
   Genes: F55B11.1

40. Hypoxanthine:oxygen oxidoreductase
   H2O + O2 + Hypoxanthine => Hydrogen peroxide + Xanthine  (cytosol)
   Genes: F55B11.1

41. adenosine deaminase
   H+ + H2O + Adenosine => Ammonium + Inosine  (cytosol)
   Genes: C06G3.5 or C44B7.12

42. 2-Deoxyadenosine 5-monophosphate phosphohydrolase
   H2O + dAMP => Phosphate + Deoxyadenosine  (cytosol)
   Genes: F25B5.3 or Y10G11A.1 or Y71H10B.1

43. Deoxyadenosine aminohydrolase
   H+ + H2O + Deoxyadenosine => Ammonium + Deoxyinosine  (cytosol)
   Genes: C06G3.5 or C44B7.12

44. ATP:dAMP phosphotransferase
   ATP + dAMP <=> ADP + dADP  (cytosol)
   Genes: E02H1.6 or (F38B2.4 or ZK673.2 or let-754)

45. dATP:pyruvate 2-O-phosphotransferase
   H+ + Phosphoenolpyruvate + dADP => Pyruvate + dATP  (cytosol)
   Genes: pyk-1 or pyk-2

46. ATP:dADP phosphotransferase
   ATP + dADP <=> ADP + dATP  (cytosol)
   Genes: R05G6.5 or Y48G8AL.15 or ndk-1

47. 2-Deoxyadenosine 5-diphosphate:oxidized-thioredoxin 2-oxidoreductase
   ADP + Reduced thioredoxin => H2O + dADP + Oxidized thioredoxin  (cytosol)
   Genes: rnr-1 and rnr-2 and (F19G12.2 or F58F9.1)

48. ATP diphosphate-lyase (cyclizing, 3',5'-cyclic-AMP-forming)
   ATP => Diphosphate + cAMP  (cytosol)
   Genes: (acy-1 or acy-4) or acy-2

49. adenosine 3,5-phosphate 5-nucleotidohydrolase
   H2O + cAMP => H+ + AMP  (cytosol)
   Genes: pde-1 or pde-2 or pde-3 or (pde-4 or pde-5 or pde-6)

50. ATP:IDP phosphotransferase
   ATP + IDP <=> ADP + ITP  (cytosol)
   Genes: R05G6.5 or Y48G8AL.15 or ndk-1

51. Inosine 5-triphosphate pyrophosphohydrolase
   H2O + ITP => H+ + Diphosphate + IMP  (cytosol)
   Genes: hap-1

52. ITP sink
   ITP =>  (cytosol)
   Genes: NA

53. GDP phosphohydrolase
   H2O + GDP => H+ + Phosphate + GMP  (cytosol)
   Genes: (ZK563.7 or apy-1) or mig-23 or uda-1

54. ATP:GDP phosphotransferase
   ATP + GDP <=> ADP + GTP  (cytosol)
   Genes: R05G6.5 or Y48G8AL.15 or ndk-1

55. 2-Deoxyguanosine 5-diphosphate:oxidized-thioredoxin 2-oxidoreductase
   GDP + Reduced thioredoxin => H2O + Oxidized thioredoxin + dGDP  (cytosol)
   Genes: rnr-1 and rnr-2 and (F19G12.2 or F58F9.1)

56. ATP:dGMP phosphotransferase
   ATP + dGMP <=> ADP + dGDP  (cytosol)
   Genes: guk-1

57. ATP:dGDP phosphotransferase
   ATP + dGDP <=> ADP + dGTP  (cytosol)
   Genes: R05G6.5 or Y48G8AL.15 or ndk-1

58. 2-Deoxyguanosine 5-triphosphate diphosphohydrolase
   H2O + dGTP => H+ + Diphosphate + dGMP  (cytosol)
   Genes: hap-1

59. 2-Deoxyguanosine 5-monophosphate phosphohydrolase
   H2O + dGMP => Phosphate + Deoxyguanosine  (cytosol)
   Genes: F25B5.3 or Y10G11A.1 or Y71H10B.1

60. GTP diphosphohydrolase (diphosphate-forming)
   H2O + GTP => H+ + Diphosphate + GMP  (cytosol)
   Genes: hap-1

61. GTP phosphohydrolase
   H2O + GTP => H+ + Phosphate + GDP  (cytosol)
   Genes: drp-1 or dyn-1

62. GTP diphosphate-lyase (cyclizing, 3',5'-cyclic-GMP-forming)
   GTP => Diphosphate + 3,5-Cyclic GMP  (cytosol)
   Genes: ((gcy-1 or gcy-12 or gcy-14 or gcy-15 or gcy-18 or gcy-2 or gcy-20 or gcy-21 or gcy-23 or gcy-3 or gcy-34 or gcy-5 or gcy-8) or (gcy-17 or gcy-28) or (gcy-31 or gcy-33 or gcy-35 or gcy-36 or gcy-37)) or (acy-1 or acy-4) or acy-2 or (daf-11 or gcy-19 or gcy-22 or gcy-25 or gcy-29 or gcy-32 or gcy-4 or gcy-9)

63. Guanosine 3,5-cyclic phosphate 5-nucleotidohydrolase
   H2O + 3,5-Cyclic GMP => H+ + GMP  (cytosol)
   Genes: pde-1 or pde-2 or pde-3 or (pde-4 or pde-5 or pde-6)

64. ATP:AMP phosphotransferase
   ATP + AMP <=> 2 ADP  (mitochondrion)
   Genes: ZK673.2 or let-754

65. GTP phosphohydrolase
   H2O + GTP => H+ + Phosphate + GDP  (mitochondrion)
   Genes: drp-1 or eat-3

66. AMP aminohydrolase
   H+ + AMP + H2O => Ammonium + IMP  (cytosol)
   Genes: C34F11.3

67. ATP:adenylylsulfate 3-phosphotransferase
   ATP + Adenosine 5-phosphosulfate <=> ADP + H+ + 3-Phosphoadenylyl sulfate  (cytosol)
   Genes: pps-1

68. 3'-phosphoadenylyl-sulfate sulfohydrolase
   H2O + 3-Phosphoadenylyl sulfate => 2 H+ + Sulfate + Adenosine 3,5-bisphosphate  (cytosol)
   Genes: C27A7.1 or C27A7.3

69. ATP:sulfate adenylyltransferase
   ATP + H+ + Sulfate <=> Diphosphate + Adenosine 5-phosphosulfate  (cytosol)
   Genes: pps-1

Genes: E02H1.6, F38B2.4, let-754, T04A8.5, R06C7.5, C37H5.6, ndx-2, ndx-6, F38B6.4, F10F2.2, B0286.3, C55F2.1, F25B5.3, Y10G11A.1, Y71H10B.1, K02D7.1, Y105E8B.5, R07H5.8, T19B4.3, ZK673.2, rnr-1, rnr-2, F19G12.2, F58F9.1, pyk-1, pyk-2, R05G6.5, Y48G8AL.15, ndk-1, acy-1, acy-4, acy-2, pde-1, pde-2, pde-3, pde-4, pde-5, pde-6, pps-1, ZK563.7, apy-1, mig-23, uda-1, hap-1, F32D1.5, T22D1.3, gmps-1, F55B11.1, guk-1, drp-1, dyn-1, gcy-1, gcy-12, gcy-14, gcy-15, gcy-18, gcy-2, gcy-20, gcy-21, gcy-23, gcy-3, gcy-34, gcy-5, gcy-8, gcy-17, gcy-28, gcy-31, gcy-33, gcy-35, gcy-36, gcy-37, daf-11, gcy-19, gcy-22, gcy-25, gcy-29, gcy-32, gcy-4, gcy-9, C06G3.5, C44B7.12, C27A7.1, C27A7.3, eat-3, C34F11.3, NA